One subsystem of Path2Models BMID000000141119, a genome-scale metabolic model of Geobacillus sp. (strain Y412MC52): 3 reactions and 3 genes.
The model assigns no subsystems; reactions are grouped by the KEGG pathway of their KEGG reaction, so a group may be only a fragment of its pathway. Arrows are two-way because the pipeline did not curate directions.

1. retinol:NAD+ oxidoreductase, EC 1.1.1.1, 1.1.1.105
   H(+) + NADH(2-) + retinal <-> all-trans-retinol + NAD(+)  (intracellular)
   Genes: GYMC52_2810

2. retinol: NADP+ oxidoreductase, EC 1.1.1.-, 1.1.1.105, 1.1.1.300
   H(+) + retinal + NADPH <-> all-trans-retinol + NADP(+)  (intracellular)
   Genes: GYMC52_2810

3. retinyl-palmitate palmitohydrolase, EC 3.1.1.-, 3.1.1.1, 3.1.1.13, 3.1.1.21, 3.1.1.3, 3.1.1.64
   H2O + all-trans-retinyl palmitate <-> H(+) + palmitate + all-trans-retinol  (intracellular)
   Genes: MetaCyc_GH52_3266_MONOMER or MetaCyc_GH52_3270_MONOMER

Genes: GYMC52_2810, MetaCyc_GH52_3266_MONOMER, MetaCyc_GH52_3270_MONOMER

Subsystem: Retinol metabolism